GCA_006742065.1 (dienerlab/2026_strain_course): Escherichia coli serotype O:1B/Salmonella enterica serotype O:42 O antigen biosynthesis
Organism: an organism or community that the file does not name
3 reactions and 1 gene.

1. UDP-N-acetyl-D-glucosamine 2-epimerase (rxn00292_c0), EC 5.1.3.14
   H2O + UDP-N-acetylglucosamine => UDP + N-Acetyl-D-mannosamine  (cytosol)
   KEGG R00414; MetaNetX MNXR105025

2. UDP-N-acetyl-D-glucosamine 2-epimerase (rxn00297_c0), EC 5.1.3.14
   UDP-N-acetylglucosamine <=> UDP-N-acetyl-D-mannosamine  (cytosol)
   Genes: AP019716_1_413
   MetaNetX MNXR105024

3. N-acetyl-D-mannosamine N-acetylmannosaminohydrolase (rxn01953_c0), EC 5.1.3.14
   H2O + UDP-N-acetyl-D-mannosamine => UDP + N-Acetyl-D-mannosamine  (cytosol)
   Genes: AP019716_1_413
   MetaNetX MNXR107680